One subsystem of 486.36 (emmamglass/PATHGENN), a genome-scale metabolic model of Neisseria lactamica: 15 reactions and 14 genes.
The model file names no subsystems; reactions are grouped by the subsystem or pathway that their identifiers have in BiGG, VMH, KEGG or MetaCyc, so a group may be only a fragment of its pathway.
Identifiers like nla:NLA_9260 are KEGG genes, often of other species, which seem to stand in for this genome's matching genes.

reaction | equation | compartment | EC | gene rule | PMID
6-phosphoglucose dehydrogenase | NADP + beta-D-Glucose 6-phosphate <=> 6-phospho-D-glucono-1-5-lactone + NADPH + H+ | cytosol | 1.1.1.49 | nla:NLA_9260 | -
6-Phosphogluconolactonase | H2O + 6-phospho-D-glucono-1-5-lactone <=> H+ + 6-Phospho-D-gluconate | cytosol | 3.1.1.31 | nla:NLA_9270 | -
Phosphogluconate Dehydrogenase (Decarboxylating) | 6-Phospho-D-gluconate + NADP <=> NADPH + CO2 + D-Ribulose5-phosphate | cytosol | 1.1.1.351, 1.1.1.44 | nla:NLA_20670 | -
5-phosphoribose isomerase | ribose-5-phosphate <=> D-Ribulose5-phosphate | cytosol | 5.3.1.6 | nms:NMBM01240355_1433 | -
Erythrose-4-Phosphate Epimerase | D-Ribulose5-phosphate <=> D-Xylulose5-phosphate | cytosol | 5.1.3.1 | nla:NLA_10500 | -
Transketolase | D-Xylulose5-phosphate + alpha-D-Ribose 5-phosphate <=> Glyceraldehyde3-phosphate + Sedoheptulose7-phosphate | cytosol | 2.2.1.1 | nla:NLA_8710 | -
D-Fructose 6-phosphate:D-glyceraldehyde-3-phosphate glycolaldehyde transferase | D-Xylulose5-phosphate + D-Erythrose4-phosphate <=> 6-O-phosphonato-beta-D-fructofuranose + Glyceraldehyde3-phosphate | cytosol | 2.2.1.1 | nla:NLA_8710 | -
2-Dehydro-3-Deoxy-D-Gluconate-6-Phosphate D-Glyceraldehyde-3-Phosphate-Lyase | 2-Keto-3-deoxy-6-phosphogluconate <=> Pyruvate + Glyceraldehyde3-phosphate | cytosol | 4.1.2.-, 4.1.2.14 | nmq:NMBM04240196_0812 | -
Transaldolase | Glyceraldehyde3-phosphate + Sedoheptulose7-phosphate <=> D-fructose-6-phosphate + D-Erythrose4-phosphate | cytosol | 2.2.1.2 | nla:NLA_4120 | -
6-Phospho-D-gluconate hydro-lyase(2-dehydro-3-deoxy-6-phospho-D-gluconate-forming) | 6-Phospho-D-gluconate => 2-Dehydro-3-deoxy-D-galactonate 6-phosphate + H2O | cytosol | 4.2.1.12 | nla:NLA_9250 | -
ATP:(R)-glycerate 2-phosphotransferase | Glycerate + ATP <=> 2-Phospho-D-glycerate + ADP + H+ | cytosol | 2.7.1.-, 2.7.1.165, 2.7.1.31 | tni:TVNIR_3182 | -
Phosphoglucomutase | Ribose 1-phosphate <=> alpha-D-Ribose 5-phosphate | cytosol | 5.4.2.2, 5.4.2.7 | nla:NLA_14390 or salx:SALLE_v1c03860 | -
Ribokinase | D-Ribose + ATP <=> ADP + H+ + ribose-5-phosphate | cytosol | 2.7.1.15 | pmr:PMI1528 | -
5-phosphoribose pyrophosphorylase | ATP + ribose-5-phosphate <=> AMP + H+ + PRPP | cytosol | 2.7.6.1 | nmx:NMA510612_1214 | -
Deoxyribokinase | deoxyribose-5-phosphate + ADP + H+ <=> Thyminose + ATP | cytosol | 2.7.1.15 | pmr:PMI1528 | -

Subsystem: Pentose phosphate pathway